# Carbon metabolism - Pandoraea commovens
KEGG pathway pcom01200
Organism: Pandoraea commovens (Prokaryotes > Bacteria > Betaproteobacteria > Pandoraea)
Projected from a reference pathway through KEGG orthologs, so not all of it need apply to this organism.
Class: Pathway map

Carbon metabolism is the most basic aspect of life. This map presents an overall view of central carbon metabolism, where the number of carbons is shown for each compound denoted by a circle, excluding a cofactor (CoA, CoM, THF, or THMPT) that is replaced by an asterisk. The map contains carbon utilization pathways of glycolysis (map00010), pentose phosphate pathway (map00030), and citrate cycle (map00020), and six known carbon fixation pathways (map00710 and map00720) as well as some pathways of methane metabolism (map00680). The six carbon fixation pathways are: (1) reductive pentose phosphate cycle (Calvin cycle) in plants and cyanobacteria that perform oxygenic photosynthesis, (2) reductive citrate cycle in photosynthetic green sulfur bacteria and some chemolithoautotrophs, (3) 3-hydroxypropionate bi-cycle in photosynthetic green nonsulfur bacteria, two variants of 4-hydroxybutyrate pathways in Crenarchaeota called (4) hydroxypropionate-hydroxybutyrate cycle and (5) dicarboxylate-hydroxybutyrate cycle, and (6) reductive acetyl-CoA pathway in methanogenic bacteria.

[Pentose phosphate pathway (Pentose phosphate cycle) (module M00004, complete in this genome)]
1. beta-D-Glucose 6-phosphate => D-Glucono-1,5-lactone 6-phosphate. beta-D-Glucose 6-phosphate + NADP+ <=> D-Glucono-1,5-lactone 6-phosphate + NADPH + H+ (R02736, EC 1.1.1.363, 1.1.1.49). Catalysed by glucose-6-phosphate 1-dehydrogenase: zwf (NTU39_06790). Alternatively: beta-D-Glucose 6-phosphate + NAD+ <=> D-Glucono-1,5-lactone 6-phosphate + NADH + H+ (R10907, EC 1.1.1.363). Catalysed by glucose-6-phosphate 1-dehydrogenase: zwf.
2. D-Glucono-1,5-lactone 6-phosphate => 6-Phospho-D-gluconate. D-Glucono-1,5-lactone 6-phosphate + H2O <=> 6-Phospho-D-gluconate (R02035, EC 3.1.1.31). Catalysed by 6-phosphogluconolactonase: pgl (NTU39_06795).
3. 6-Phospho-D-gluconate => D-Ribulose 5-phosphate. 6-Phospho-D-gluconate + NADP+ <=> D-Ribulose 5-phosphate + CO2 + NADPH + H+ (R01528, EC 1.1.1.44). Catalysed by 6-phosphogluconate dehydrogenase: gnd (NTU39_13355). Alternatively: 6-Phospho-D-gluconate + NAD+ <=> D-Ribulose 5-phosphate + CO2 + NADH + H+ (R10221, EC 1.1.1.343). Catalysed by 6-phosphogluconate dehydrogenase: gnd.
4. D-Ribulose 5-phosphate <=> D-Xylulose 5-phosphate (R01529, EC 5.1.3.1). Catalysed by ribulose-phosphate 3-epimerase: rpe (NTU39_24075).
5. From the product of step 3: D-Ribulose 5-phosphate <=> D-Ribose 5-phosphate. D-Ribose 5-phosphate <=> D-Ribulose 5-phosphate (R01056, EC 5.3.1.6). Catalysed by ribose 5-phosphate isomerase A: rpiA (NTU39_11570).
6. D-Ribose 5-phosphate + D-Xylulose 5-phosphate <=> Sedoheptulose 7-phosphate + D-Glyceraldehyde 3-phosphate. Sedoheptulose 7-phosphate + D-Glyceraldehyde 3-phosphate <=> D-Ribose 5-phosphate + D-Xylulose 5-phosphate (R01641, EC 2.2.1.1). Catalysed by transketolase: tkt (NTU39_13360), NTU39_23150, tkt (NTU39_23555).
7. Sedoheptulose 7-phosphate + D-Glyceraldehyde 3-phosphate <=> D-Erythrose 4-phosphate + D-Fructose 6-phosphate (R08575, EC 2.2.1.2). Catalysed by transaldolase: tal (NTU39_11565), tal (NTU39_13340).
8. D-Erythrose 4-phosphate + D-Xylulose 5-phosphate <=> D-Fructose 6-phosphate + D-Glyceraldehyde 3-phosphate. D-Fructose 6-phosphate + D-Glyceraldehyde 3-phosphate <=> D-Erythrose 4-phosphate + D-Xylulose 5-phosphate (R01067, EC 2.2.1.1). Catalysed by transketolase: tkt, NTU39_23150.
9. D-Fructose 6-phosphate <=> alpha-D-Glucose 6-phosphate. alpha-D-Glucose 6-phosphate <=> D-Fructose 6-phosphate (R13199, EC 5.3.1.9). Catalysed by glucose-6-phosphate isomerase: pgi (NTU39_15430).
10. alpha-D-Glucose 6-phosphate <=> beta-D-Glucose 6-phosphate (R02739, EC 5.3.1.9). Catalysed by glucose-6-phosphate isomerase: pgi.

[Methylcitrate cycle (module M00982, complete in this genome)]
1. Oxaloacetate + Propanoyl-CoA <=> 2-Methylcitrate. 2-Methylcitrate + CoA <=> Propanoyl-CoA + Oxaloacetate + H2O (R00931, EC 2.3.3.5). Catalysed by 2-methylcitrate synthase: prpC (NTU39_17335).
2. 2-Methylcitrate => 2-Methyl-trans-aconitate. 2-Methylcitrate <=> 2-Methyl-trans-aconitate + H2O (R11263, EC 4.2.1.117). Catalysed by 2-methylcitrate dehydratase (2-methyl-trans-aconitate forming): acnD (NTU39_17330).
3. 2-Methyl-trans-aconitate <=> (Z)-But-2-ene-1,2,3-tricarboxylate (R11264, EC 5.3.3.-). Catalysed by 2-methylaconitate isomerase: prpF (NTU39_17325).
  Alternative to steps 2-3: 2-Methylcitrate => (Z)-But-2-ene-1,2,3-tricarboxylate. 2-Methylcitrate <=> (Z)-But-2-ene-1,2,3-tricarboxylate + H2O (R04424, EC 4.2.1.79). Catalysed by 2-methylcitrate dehydratase: NTU39_17320.
4. (Z)-But-2-ene-1,2,3-tricarboxylate <=> (2S,3R)-3-Hydroxybutane-1,2,3-tricarboxylate. (2S,3R)-3-Hydroxybutane-1,2,3-tricarboxylate <=> (Z)-But-2-ene-1,2,3-tricarboxylate + H2O (R04425, EC 4.2.1.99). Catalysed by aconitate hydratase 2 / 2-methylisocitrate dehydratase: acnB (NTU39_16845); aconitate hydratase A / 2-methylisocitrate dehydratase: acnA (NTU39_10515).
5. (2S,3R)-3-Hydroxybutane-1,2,3-tricarboxylate <=> Succinate. (2S,3R)-3-Hydroxybutane-1,2,3-tricarboxylate <=> Pyruvate + Succinate (R00409, EC 4.1.3.30). Catalysed by isocitrate/methylisocitrate lyase: aceA (NTU39_11975); methylisocitrate lyase: prpB (NTU39_17340).
6. Succinate <=> Fumarate. Quinone + Succinate <=> Hydroquinone + Fumarate (R02164, EC 1.3.5.1). Catalysed by succinate dehydrogenase flavoprotein subunit: sdhA (NTU39_10550), NTU39_16830; succinate dehydrogenase iron-sulfur subunit: NTU39_10555; succinate dehydrogenase membrane anchor subunit: sdhD (NTU39_10545).
7. Fumarate <=> (S)-Malate. (S)-Malate <=> Fumarate + H2O (R01082, EC 4.2.1.2). Catalysed by fumarate hydratase, class I: NTU39_05245; fumarate hydratase, class II: fumC (NTU39_26635).
8. (S)-Malate => Oxaloacetate. (S)-Malate + NAD+ <=> Oxaloacetate + NADH + H+ (R00342, EC 1.1.1.37). Catalysed by malate dehydrogenase: NTU39_10530. Alternatively: (S)-Malate + Quinone <=> Oxaloacetate + Hydroquinone (R00361, EC 1.1.5.4). Catalysed by malate dehydrogenase (quinone): mqo (NTU39_13900).

[Citrate cycle, second carbon oxidation, 2-oxoglutarate => oxaloacetate (module M00011, complete in this genome)]
1. 2-Oxoglutarate + Enzyme N6-(lipoyl)lysine => [Dihydrolipoyllysine-residue succinyltransferase] S-succinyldihydrolipoyllysine. 2-Oxoglutarate + Thiamin diphosphate <=> 3-Carboxy-1-hydroxypropyl-ThPP + CO2 (R00621, EC 1.2.4.2). Catalysed by 2-oxoglutarate dehydrogenase E1 component: NTU39_16030. Then: 3-Carboxy-1-hydroxypropyl-ThPP + Enzyme N6-(lipoyl)lysine <=> [Dihydrolipoyllysine-residue succinyltransferase] S-succinyldihydrolipoyllysine + Thiamin diphosphate (R03316, EC 1.2.4.2). Catalysed by 2-oxoglutarate dehydrogenase E1 component: NTU39_16030. Alternatively: 2-Oxoglutarate + Enzyme N6-(lipoyl)lysine <=> [Dihydrolipoyllysine-residue succinyltransferase] S-succinyldihydrolipoyllysine + CO2 (R01700, EC 1.2.4.2). Catalysed by 2-oxoglutarate dehydrogenase E1 component: NTU39_16030.
2. [Dihydrolipoyllysine-residue succinyltransferase] S-succinyldihydrolipoyllysine => Succinyl-CoA + Enzyme N6-(dihydrolipoyl)lysine. Succinyl-CoA + Enzyme N6-(dihydrolipoyl)lysine <=> CoA + [Dihydrolipoyllysine-residue succinyltransferase] S-succinyldihydrolipoyllysine (R02570, EC 2.3.1.61). Catalysed by 2-oxoglutarate dehydrogenase E2 component (dihydrolipoamide succinyltransferase): odhB (NTU39_16025).
3. Enzyme N6-(dihydrolipoyl)lysine => Enzyme N6-(lipoyl)lysine. Enzyme N6-(dihydrolipoyl)lysine + NAD+ <=> Enzyme N6-(lipoyl)lysine + NADH + H+ (R07618, EC 1.8.1.4). Catalysed by dihydrolipoyl dehydrogenase: lpdA (NTU39_11110), lpdA (NTU39_16020).
4. Succinyl-CoA <=> Succinate. ATP + Succinate + CoA <=> ADP + Orthophosphate + Succinyl-CoA (R00405, EC 6.2.1.5). Catalysed by succinyl-CoA synthetase alpha subunit: sucD (NTU39_23080); succinyl-CoA synthetase beta subunit: sucC (NTU39_23085). Alternatively: Succinyl-CoA + Acetate <=> Acetyl-CoA + Succinate (R10343, EC 2.8.3.18). Catalysed by succinyl-CoA:acetate CoA-transferase: NTU39_17455.
5. Succinate <=> Fumarate. Reaction R02164 (sdhA, NTU39_16830, NTU39_10555, sdhD), as in step 6 of module M00982.
6. Fumarate <=> (S)-Malate. Reaction R01082 (NTU39_05245, fumC), as in step 7 of module M00982.
7. (S)-Malate => Oxaloacetate. Reaction R00342 (NTU39_10530), as in step 8 of module M00982. Alternatively: Reaction R00361 (mqo), as in step 8 of module M00982.

[Glycolysis, core module involving three-carbon compounds (module M00002, complete in this genome)]
1. Glycerone phosphate <=> D-Glyceraldehyde 3-phosphate. D-Glyceraldehyde 3-phosphate <=> Glycerone phosphate (R01015, EC 5.3.1.1). Catalysed by triosephosphate isomerase (TIM): tpiA (NTU39_10265).
2. D-Glyceraldehyde 3-phosphate <=> 3-Phospho-D-glyceroyl phosphate. D-Glyceraldehyde 3-phosphate + Orthophosphate + NAD+ <=> 3-Phospho-D-glyceroyl phosphate + NADH + H+ (R01061, EC 1.2.1.12). Catalysed by glyceraldehyde 3-phosphate dehydrogenase (phosphorylating): gap (NTU39_23550).
3. 3-Phospho-D-glyceroyl phosphate <=> 3-Phospho-D-glycerate. ATP + 3-Phospho-D-glycerate <=> ADP + 3-Phospho-D-glyceroyl phosphate (R01512, EC 2.7.2.3). Catalysed by phosphoglycerate kinase: NTU39_19810.
4. 3-Phospho-D-glycerate <=> 2-Phospho-D-glycerate. 2-Phospho-D-glycerate <=> 3-Phospho-D-glycerate (R01518, EC 5.4.2.11). Catalysed by 2,3-bisphosphoglycerate-dependent phosphoglycerate mutase: gpmA (NTU39_02965); 2,3-bisphosphoglycerate-dependent phosphoglycerate mutase: NTU39_04875.
5. 2-Phospho-D-glycerate <=> Phosphoenolpyruvate. 2-Phospho-D-glycerate <=> Phosphoenolpyruvate + H2O (R00658, EC 4.2.1.11). Catalysed by enolase 1/2/3: eno (NTU39_10150).
6. Phosphoenolpyruvate => Pyruvate. ATP + Pyruvate <=> ADP + Phosphoenolpyruvate (R00200, EC 2.7.1.40). Catalysed by pyruvate kinase: pyk (NTU39_19805).

[Glyoxylate cycle (module M00012, complete in this genome)]
1. Acetyl-CoA + Oxaloacetate <=> Citrate. Citrate + CoA <=> Acetyl-CoA + H2O + Oxaloacetate (R00351, EC 2.3.3.1, 2.3.3.5). Catalysed by citrate synthase: NTU39_05970, NTU39_08065, gltA (NTU39_10565), NTU39_13040, NTU39_13875; 2-methylcitrate synthase: prpC.
2. Citrate => cis-Aconitate. Citrate <=> cis-Aconitate + H2O (R01325, EC 4.2.1.3). Catalysed by aconitate hydratase: acnA; aconitate hydratase 2 / 2-methylisocitrate dehydratase: acnB.
3. cis-Aconitate => Isocitrate. Isocitrate <=> cis-Aconitate + H2O (R01900, EC 4.2.1.3). Catalysed by aconitate hydratase: acnA; aconitate hydratase 2 / 2-methylisocitrate dehydratase: acnB.
4. Isocitrate => Glyoxylate. Isocitrate <=> Succinate + Glyoxylate (R00479, EC 4.1.3.1). Catalysed by isocitrate/methylisocitrate lyase: aceA.
5. Acetyl-CoA + Glyoxylate <=> (S)-Malate. (S)-Malate + CoA <=> Acetyl-CoA + H2O + Glyoxylate (R00472, EC 2.3.3.9). Catalysed by malate synthase: NTU39_00900, aceB (NTU39_11990).
6. (S)-Malate <=> Oxaloacetate. Reaction R00342 (NTU39_10530), as in step 8 of module M00982.

[Entner-Doudoroff pathway, glucose-6P => glyceraldehyde-3P + pyruvate (module M00008, complete in this genome)]
1. beta-D-Glucose 6-phosphate => D-Glucono-1,5-lactone 6-phosphate. Reaction R02736 (zwf), as in step 1 of module M00004.
2. D-Glucono-1,5-lactone 6-phosphate => 6-Phospho-D-gluconate. Reaction R02035 (pgl), as in step 2 of module M00004.
3. 6-Phospho-D-gluconate => 2-Dehydro-3-deoxy-6-phospho-D-gluconate. 6-Phospho-D-gluconate <=> 2-Dehydro-3-deoxy-6-phospho-D-gluconate + H2O (R02036, EC 4.2.1.12). Catalysed by phosphogluconate dehydratase: edd (NTU39_04915), edd (NTU39_06785).
4. 2-Dehydro-3-deoxy-6-phospho-D-gluconate <=> D-Glyceraldehyde 3-phosphate + Pyruvate (R05605, EC 4.1.2.14). Catalysed by 2-dehydro-3-deoxyphosphogluconate aldolase / (4S)-4-hydroxy-2-oxoglutarate aldolase: eda (NTU39_04920).

[Glycine cleavage system (module M00621, complete in this genome)]
1. Glycine + Lipoylprotein <=> [Protein]-S8-aminomethyldihydrolipoyllysine + CO2 (R03425, EC 1.4.4.2). Catalysed by glycine cleavage system P protein (glycine dehydrogenase): gcvP (NTU39_25970).
2. [Protein]-S8-aminomethyldihydrolipoyllysine + Tetrahydrofolate <=> Dihydrolipoylprotein + 5,10-Methylenetetrahydrofolate + Ammonia (R04125, EC 2.1.2.10). Catalysed by glycine cleavage system T protein (aminomethyltransferase): gcvT (NTU39_25980).
3. Dihydrolipoylprotein => Lipoylprotein. Dihydrolipoylprotein + NAD+ <=> Lipoylprotein + NADH + H+ (R03815, EC 1.8.1.4). Catalysed by dihydrolipoyl dehydrogenase: lpdA.
4. From the substrate of step 2: Glycine + Tetrahydrofolate => Ammonia + 5,10-Methylenetetrahydrofolate. Glycine + Tetrahydrofolate + NAD+ <=> 5,10-Methylenetetrahydrofolate + Ammonia + CO2 + NADH + H+ (R01221, EC 1.4.1.27). Catalysed by glycine cleavage system P protein (glycine dehydrogenase): gcvP; dihydrolipoyl dehydrogenase: lpdA; glycine cleavage system T protein (aminomethyltransferase): gcvT; glycine cleavage system H protein: gcvH (NTU39_25975).

[Serine biosynthesis, glycerate-3P => serine (module M00020, complete in this genome)]
1. 3-Phospho-D-glycerate => 3-Phosphonooxypyruvate. 3-Phospho-D-glycerate + NAD+ <=> 3-Phosphonooxypyruvate + NADH + H+ (R01513, EC 1.1.1.95). Catalysed by D-3-phosphoglycerate dehydrogenase / 2-oxoglutarate reductase: NTU39_01175.
2. 3-Phosphonooxypyruvate => O-Phospho-L-serine. O-Phospho-L-serine + 2-Oxoglutarate <=> 3-Phosphonooxypyruvate + L-Glutamate (R04173, EC 2.6.1.52). Catalysed by phosphoserine aminotransferase: serC (NTU39_07225).
3. O-Phospho-L-serine => L-Serine. O-Phospho-L-serine + H2O <=> L-Serine + Orthophosphate (R00582, EC 3.1.3.3). Catalysed by phosphoserine phosphatase: serB (NTU39_15790).

[Citrate cycle, first carbon oxidation, oxaloacetate => 2-oxoglutarate (module M00010, complete in this genome)]
1. Oxaloacetate + Acetyl-CoA <=> Citrate. Reaction R00351 (NTU39_05970, NTU39_08065, gltA, NTU39_13040, NTU39_13875, prpC), as in step 1 of module M00012.
2. Citrate => Isocitrate. Reaction R01325 (acnA, acnB), as in step 2 of module M00012. Then: Reaction R01900 (acnA, acnB), as in step 3 of module M00012. Alternatively: Citrate <=> Isocitrate (R01324, EC 4.2.1.3). Catalysed by aconitate hydratase: acnA; aconitate hydratase 2 / 2-methylisocitrate dehydratase: acnB.
3. Isocitrate => 2-Oxoglutarate. Isocitrate + NADP+ <=> Oxalosuccinate + NADPH + H+ (R01899, EC 1.1.1.42). Catalysed by isocitrate dehydrogenase: NTU39_18360, icd (NTU39_21135). Then: Oxalosuccinate <=> 2-Oxoglutarate + CO2 (R00268, EC 1.1.1.42). Catalysed by isocitrate dehydrogenase: NTU39_18360, icd. Alternatively: Isocitrate + NADP+ <=> 2-Oxoglutarate + CO2 + NADPH + H+ (R00267, EC 1.1.1.42). Catalysed by isocitrate dehydrogenase: NTU39_18360, icd.

[Reductive pentose phosphate cycle (Calvin cycle) (module M00165, partly present)]
1. CO2 + D-Ribulose 1,5-bisphosphate => 3-Phospho-D-glycerate. Reaction R00024. No gene is listed for this step.
2. 3-Phospho-D-glycerate <=> 3-Phospho-D-glyceroyl phosphate. Reaction R01512 (NTU39_19810), as in step 3 of module M00002.
3. 3-Phospho-D-glyceroyl phosphate <=> D-Glyceraldehyde 3-phosphate. Reaction R01061 (gap), as in step 2 of module M00002.
4. D-Glyceraldehyde 3-phosphate <=> Glycerone phosphate. Reaction R01015 (tpiA), as in step 1 of module M00002.
5. D-Glyceraldehyde 3-phosphate + Glycerone phosphate <=> D-Fructose 1,6-bisphosphate. D-Fructose 1,6-bisphosphate <=> Glycerone phosphate + D-Glyceraldehyde 3-phosphate (R01068, EC 4.1.2.13). Catalysed by fructose-bisphosphate aldolase, class II: fba (NTU39_19800).
6. D-Fructose 1,6-bisphosphate => D-Fructose 6-phosphate. D-Fructose 1,6-bisphosphate + H2O <=> D-Fructose 6-phosphate + Orthophosphate (R00762, EC 3.1.3.11). Catalysed by fructose-1,6-bisphosphatase I: NTU39_18665.
7. D-Fructose 6-phosphate + D-Glyceraldehyde 3-phosphate <=> D-Erythrose 4-phosphate + D-Xylulose 5-phosphate. Reaction R01067 (tkt, NTU39_23150), as in step 8 of module M00004.
8. D-Erythrose 4-phosphate + Glycerone phosphate => Sedoheptulose 1,7-bisphosphate. Sedoheptulose 1,7-bisphosphate <=> Glycerone phosphate + D-Erythrose 4-phosphate (R01829, EC 4.1.2.13). Catalysed by fructose-bisphosphate aldolase, class II: fba.
9. From the product of step 7: D-Erythrose 4-phosphate + D-Fructose 6-phosphate <=> Sedoheptulose 7-phosphate + D-Glyceraldehyde 3-phosphate. Reaction R08575 (tal), as in step 7 of module M00004.
10. From the product of step 8: Sedoheptulose 1,7-bisphosphate => Sedoheptulose 7-phosphate. Reaction R01845. No gene is listed for this step.
11. Sedoheptulose 7-phosphate + D-Glyceraldehyde 3-phosphate <=> D-Ribose 5-phosphate + D-Xylulose 5-phosphate. Reaction R01641 (tkt, NTU39_23150), as in step 6 of module M00004.
12. D-Ribose 5-phosphate <=> D-Ribulose 5-phosphate. Reaction R01056 (rpiA), as in step 5 of module M00004.
13. From the product of step 11: D-Xylulose 5-phosphate <=> D-Ribulose 5-phosphate. Reaction R01529 (rpe), as in step 4 of module M00004.
14. D-Ribulose 5-phosphate => D-Ribulose 1,5-bisphosphate. Reaction R01523. No gene is listed for this step.

[Photorespiration (module M00532, partly present)]
1. D-Ribulose 1,5-bisphosphate => 2-Phosphoglycolate + 3-Phospho-D-glycerate. Reaction R03140. No gene is listed for this step.
2. 2-Phosphoglycolate => Glycolate. Reaction R01334. No gene is listed for this step.
3. Glycolate + Oxygen => Glyoxylate + Hydrogen peroxide. Reaction R00475. No gene is listed for this step.
4. Hydrogen peroxide => Oxygen. 2 Hydrogen peroxide <=> Oxygen + 2 H2O (R00009, EC 1.11.1.6). Catalysed by catalase: NTU39_02050, NTU39_05165, NTU39_17125.
5. From the product of step 3: Glyoxylate + L-Glutamate => 2-Oxoglutarate + Glycine. Glycine + 2-Oxoglutarate <=> Glyoxylate + L-Glutamate (R00372, EC 2.6.1.44). Catalysed by alanine-glyoxylate transaminase / serine-glyoxylate transaminase / serine-pyruvate transaminase: NTU39_19205.
  Alternative to step 5: Glyoxylate => Glycine. L-Alanine + Glyoxylate <=> Pyruvate + Glycine (R00369, EC 2.6.1.44). Catalysed by alanine-glyoxylate transaminase / serine-glyoxylate transaminase / serine-pyruvate transaminase: NTU39_19205.
6. Glycine => L-Serine. 5,10-Methylenetetrahydrofolate + Glycine + H2O <=> Tetrahydrofolate + L-Serine (R00945, EC 2.1.2.1). Catalysed by glycine hydroxymethyltransferase: NTU39_18860.
7. L-Serine + Glyoxylate <=> Hydroxypyruvate + Glycine (R00588, EC 2.6.1.45). Catalysed by alanine-glyoxylate transaminase / serine-glyoxylate transaminase / serine-pyruvate transaminase: NTU39_19205.
8. Hydroxypyruvate => D-Glycerate. Reaction R01388 or R01392. No gene is listed for this step.
9. D-Glycerate => 3-Phospho-D-glycerate. Reaction R01514. No gene is listed for this step.
10. From the product of step 7: Glycine => Ammonia. Reaction R01221 (gcvP, lpdA, gcvT, gcvH), as in step 4 of module M00621.

[C4-dicarboxylic acid cycle, NADP - malic enzyme type (module M00172, partly present)]
1. Phosphoenolpyruvate => Oxaloacetate. Orthophosphate + Oxaloacetate <=> H2O + Phosphoenolpyruvate + CO2 (R00345, EC 4.1.1.31). Catalysed by phosphoenolpyruvate carboxylase: ppc (NTU39_07510).
2. Oxaloacetate <=> (S)-Malate. Reaction R00343. No gene is listed for this step.
3. (S)-Malate <=> Pyruvate + CO2. (S)-Malate + NADP+ <=> Pyruvate + CO2 + NADPH + H+ (R00216, EC 1.1.1.40). Catalysed by malate dehydrogenase (oxaloacetate-decarboxylating)(NADP+): NTU39_20820, NTU39_23595, NTU39_25495.
4. Pyruvate => Phosphoenolpyruvate. Reaction R00206. No gene is listed for this step.

[Further reactions]
  Acetyl-CoA => Malonyl-CoA. ATP + Acetyl-CoA + HCO3- <=> ADP + Orthophosphate + Malonyl-CoA (R00742, EC 6.4.1.2). Catalysed by acetyl-CoA carboxylase, biotin carboxylase subunit: NTU39_13855, accC (NTU39_23685); acetyl-CoA carboxylase carboxyl transferase subunit alpha: NTU39_10755; acetyl-CoA carboxylase carboxyl transferase subunit beta: accD (NTU39_10625); acetyl-CoA carboxylase biotin carboxyl carrier protein: accB (NTU39_23680).
  Crotonoyl-CoA <=> (S)-3-Hydroxybutanoyl-CoA. (S)-3-Hydroxybutanoyl-CoA <=> Crotonoyl-CoA + H2O (R03026, EC 4.2.1.150). Catalysed by short-chain-enoyl-CoA hydratase: NTU39_08940.
  (S)-3-Hydroxybutanoyl-CoA <=> Acetoacetyl-CoA. (S)-3-Hydroxybutanoyl-CoA + NAD+ <=> Acetoacetyl-CoA + NADH + H+ (R01975, EC 1.1.1.35). Catalysed by 3-hydroxyacyl-CoA dehydrogenase: NTU39_04750, NTU39_15355.
  Acetoacetyl-CoA <=> Acetyl-CoA. 2 Acetyl-CoA <=> CoA + Acetoacetyl-CoA (R00238, EC 2.3.1.9). Catalysed by acetyl-CoA C-acetyltransferase: NTU39_01075, NTU39_02475, NTU39_15510, NTU39_15805, NTU39_15830, NTU39_20440.
  Pyruvate => Phosphoenolpyruvate. ATP + Pyruvate + H2O <=> AMP + Phosphoenolpyruvate + Orthophosphate (R00199, EC 2.7.9.2). Catalysed by pyruvate, water dikinase: ppsA (NTU39_12215).
  Acetoacetyl-CoA <=> (R)-3-Hydroxybutanoyl-CoA. (R)-3-Hydroxybutanoyl-CoA + NADP+ <=> Acetoacetyl-CoA + NADPH + H+ (R01977, EC 1.1.1.36). Catalysed by acetoacetyl-CoA reductase: phbB (NTU39_14980), NTU39_15825.
  alpha-D-Glucose => alpha-D-Glucose 6-phosphate. ATP + alpha-D-Glucose <=> ADP + alpha-D-Glucose 6-phosphate (R01786, EC 2.7.1.2). Catalysed by glucokinase: NTU39_06800.
  Acetyl phosphate <=> Acetyl-CoA. Acetyl-CoA + Orthophosphate <=> CoA + Acetyl phosphate (R00230, EC 2.3.1.8). Catalysed by phosphate acetyltransferase: pta (NTU39_04250).
  Acetate => Acetyl-CoA. ATP + Acetate + CoA <=> AMP + Diphosphate + Acetyl-CoA (R00235, EC 6.2.1.1). Catalysed by acetyl-CoA synthetase: acs (NTU39_05260), NTU39_08665, NTU39_16100, NTU39_16780.
  10-Formyltetrahydrofolate => 5,10-Methenyltetrahydrofolate. 5,10-Methenyltetrahydrofolate + H2O <=> 10-Formyltetrahydrofolate + H+ (R01655, EC 3.5.4.9). Catalysed by methylenetetrahydrofolate dehydrogenase (NADP+) / methenyltetrahydrofolate cyclohydrolase: folD (NTU39_11080).
  5,10-Methenyltetrahydrofolate => 5,10-Methylenetetrahydrofolate. 5,10-Methylenetetrahydrofolate + NADP+ <=> 5,10-Methenyltetrahydrofolate + NADPH (R01220, EC 1.5.1.5). Catalysed by methylenetetrahydrofolate dehydrogenase (NADP+) / methenyltetrahydrofolate cyclohydrolase: folD.
  5,10-Methylenetetrahydrofolate => 5-Methyltetrahydrofolate. 5-Methyltetrahydrofolate + NAD+ <=> 5,10-Methylenetetrahydrofolate + NADH + H+ (R07168, EC 1.5.1.54). Catalysed by methylenetetrahydrofolate reductase (NADH): metF (NTU39_01740).
  3-Oxopropanoate => Acetyl-CoA. 3-Oxopropanoate + CoA + NAD+ <=> Acetyl-CoA + CO2 + NADH + H+ (R00705, EC 1.2.1.18, 1.2.1.27). Catalysed by malonate-semialdehyde dehydrogenase (acetylating) / methylmalonate-semialdehyde dehydrogenase: NTU39_01890, NTU39_22765, NTU39_26625.
  3-Oxopropanoate => Acetyl-CoA. 3-Oxopropanoate + CoA + NADP+ <=> Acetyl-CoA + CO2 + NADPH + H+ (R00706, EC 1.2.1.18). Catalysed by malonate-semialdehyde dehydrogenase (acetylating) / methylmalonate-semialdehyde dehydrogenase: NTU39_01890, NTU39_22765, NTU39_26625.
  2-Dehydro-3-deoxy-D-gluconate => 2-Dehydro-3-deoxy-6-phospho-D-gluconate. ATP + 2-Dehydro-3-deoxy-D-gluconate <=> ADP + 2-Dehydro-3-deoxy-6-phospho-D-gluconate (R01541, EC 2.7.1.45). Catalysed by 2-dehydro-3-deoxygluconokinase: NTU39_15810.
  L-Serine => O-Acetyl-L-serine. L-Serine + Acetyl-CoA <=> O-Acetyl-L-serine + CoA (R00586, EC 2.3.1.30). Catalysed by serine O-acetyltransferase: cysE (NTU39_10720), NTU39_14170.
  D-Ribose 5-phosphate <=> 5-Phospho-alpha-D-ribose 1-diphosphate. ATP + D-Ribose 5-phosphate <=> AMP + 5-Phospho-alpha-D-ribose 1-diphosphate (R01049, EC 2.7.6.1). Catalysed by ribose-phosphate pyrophosphokinase: NTU39_03225, NTU39_13650.
  2-Oxoglutarate <=> L-Glutamate. L-Glutamate + NADP+ + H2O <=> 2-Oxoglutarate + Ammonia + NADPH + H+ (R00248, EC 1.4.1.3). Catalysed by glutamate dehydrogenase (NAD(P)+): NTU39_04780.
  Pyruvate => Acetyl-CoA. Pyruvate + CoA + NAD+ <=> Acetyl-CoA + CO2 + NADH + H+ (R00209, EC 1.2.1.104). Catalysed by pyruvate dehydrogenase E1 component: aceE (NTU39_11095), aceE (NTU39_22825); dihydrolipoyl dehydrogenase: lpdA; pyruvate dehydrogenase E2 component (dihydrolipoyllysine-residue acetyltransferase): aceF (NTU39_11100).
  Succinate semialdehyde <=> 4-Hydroxybutanoic acid. 4-Hydroxybutanoic acid + NAD+ <=> Succinate semialdehyde + NADH + H+ (R01644, EC 1.1.1.61). Catalysed by 4-hydroxybutyrate dehydrogenase: NTU39_13995.
  Crotonoyl-CoA => Butanoyl-CoA. Butanoyl-CoA + NAD+ <=> Crotonoyl-CoA + NADH + H+ (R01171, EC 1.3.1.44). Catalysed by enoyl-[acyl-carrier protein] reductase / trans-2-enoyl-CoA reductase (NAD+): fabV (NTU39_19515).
  (S)-3-Hydroxybutanoyl-CoA <=> Acetoacetyl-CoA. (S)-3-Hydroxybutanoyl-CoA + NADP+ <=> Acetoacetyl-CoA + NADPH + H+ (R01976, EC 1.1.1.157). Catalysed by 3-hydroxybutyryl-CoA dehydrogenase: NTU39_02300, NTU39_10430.
  2-Oxoglutarate => Succinyl-CoA. 2-Oxoglutarate + CoA + NAD+ <=> Succinyl-CoA + CO2 + NADH + H+ (R08549, EC 1.2.1.105). Catalysed by 2-oxoglutarate dehydrogenase E1 component: NTU39_16030; dihydrolipoyl dehydrogenase: lpdA; 2-oxoglutarate dehydrogenase E2 component (dihydrolipoamide succinyltransferase): odhB.
  alpha-D-Glucose 6-phosphate <=> beta-D-Fructose 6-phosphate (R02740, EC 5.3.1.9). Catalysed by glucose-6-phosphate isomerase: pgi.
  L-Serine => Ammonia + Pyruvate. L-Serine <=> Pyruvate + Ammonia (R00220, EC 4.3.1.17, 4.3.1.19). Catalysed by L-serine dehydratase: NTU39_25965; threonine dehydratase: ilvA (NTU39_04640), NTU39_15765.
  Formate => CO2. Formate + NAD+ <=> H+ + CO2 + NADH (R00519, EC 1.17.1.9). Catalysed by formate dehydrogenase: NTU39_04055; formate dehydrogenase major subunit: fdhF (NTU39_08830), fdnG (NTU39_09025), fdhF (NTU39_12600); formate dehydrogenase iron-sulfur subunit: NTU39_08835, fdxH (NTU39_09030), NTU39_12595; formate dehydrogenase subunit delta: NTU39_08825, NTU39_12610.
  D-Gluconic acid => 6-Phospho-D-gluconate. ATP + D-Gluconic acid <=> ADP + 6-Phospho-D-gluconate (R01737, EC 2.7.1.12). Catalysed by gluconokinase: NTU39_04930.
  Formaldehyde => Formate. S-Formylglutathione + H2O <=> Formate + Glutathione (R00527, EC 3.1.2.12). Catalysed by S-formylglutathione hydrolase: fghA (NTU39_11315).
  Formaldehyde => Formate. S-(Hydroxymethyl)glutathione + NAD+ <=> S-Formylglutathione + NADH + H+ (R06983, EC 1.1.1.284). Catalysed by S-(hydroxymethyl)glutathione dehydrogenase / alcohol dehydrogenase: NTU39_22690.
  Formamide => Formate + Ammonia. Formamide + H2O <=> Formate + Ammonia (R00524, EC 3.5.1.49). Catalysed by formamidase: NTU39_00560.
  Links beta-D-Glucose and D-Glucono-1,5-lactone. beta-D-Glucose + NAD+ <=> D-Glucono-1,5-lactone + NADH + H+ (R01520, EC 1.1.1.47). Catalysed by glucose 1-dehydrogenase: NTU39_18130.
  Links beta-D-Glucose and D-Glucono-1,5-lactone. beta-D-Glucose + NADP+ <=> D-Glucono-1,5-lactone + NADPH + H+ (R01521, EC 1.1.1.47). Catalysed by glucose 1-dehydrogenase: NTU39_18130.

[Modules complete in this genome]
  Serine biosynthesis, glycerate-3P => serine (M00020)
  Citrate cycle, first carbon oxidation, oxaloacetate => 2-oxoglutarate (M00010)
  Citrate cycle, second carbon oxidation, 2-oxoglutarate => oxaloacetate (M00011)
  Glyoxylate cycle (M00012)
  Glycolysis, core module involving three-carbon compounds (M00002)
  Pentose phosphate pathway (Pentose phosphate cycle) (M00004)
  PRPP biosynthesis, ribose-5P => PRPP (M00005)
  Pentose phosphate pathway, oxidative phase, glucose-6P => ribulose-5P (M00006)
  Pentose phosphate pathway, non-oxidative phase, fructose-6P => ribose-5P (M00007)
  Entner-Doudoroff pathway, glucose-6P => glyceraldehyde-3P + pyruvate (M00008)
  Glycine cleavage system (M00621)
  CAM (Crassulacean acid metabolism), dark (M00168)
  Pyruvate oxidation, pyruvate => acetyl-CoA (M00307)
  Methylcitrate cycle (M00982)
